One subsystem of bin15_IDBA_re-assembly_contigs.fa_assembly.RAST.mdl (vicru93/Community-scale-metabolic-modelling-in-AD), a genome-scale metabolic model of an organism or community that the file does not name: 5 reactions and 2 genes.
The model file names no subsystems; reactions are grouped by the subsystem or pathway that their identifiers have in BiGG, VMH, KEGG or MetaCyc, so a group may be only a fragment of its pathway.

1. 5-methyltetrahydrofolate:NADP+ oxidoreductase, EC 1.5.1.20
   NADP + 5-Methyltetrahydrofolate -> 5-10-Methylenetetrahydrofolate + NADPH + H+  (cytosol)

2. 5,10-methylenetetrahydrofolate:NADP+ oxidoreductase, EC 1.5.1.5
   NADP + 5-10-Methylenetetrahydrofolate -> NADPH + 5-10-Methenyltetrahydrofolate  (cytosol)

3. rxn03005, EC 2.1.2.2
   2 H+ + Tetrahydrofolate + N-Formyl-GAR <-> H2O + 5-10-Methenyltetrahydrofolate + GAR  (cytosol)
   Genes: bin15_IDBA_re-assembly_contigs.fa_assembly.RAST.CDS.144_mRNA and bin15_IDBA_re-assembly_contigs.fa_assembly.RAST.CDS.144

4. 10-formyltetrahydrofolate:NADP+ oxidoreductase, EC 1.5.1.6
   H2O + NADP + 10-Formyltetrahydrofolate -> NADPH + CO2 + H+ + Tetrahydrofolate  (cytosol)

5. 5,6,7,8-Tetrahydrofolate:NAD+ oxidoreductase, EC 1.5.1.3
   Folate + 2 NADH + 2 H+ -> 2 NAD + Tetrahydrofolate  (cytosol)

Subsystem: One carbon pool by folate